Cell Envelope Biosynthesis in an organism or community that the file does not name
Subsystem of jmc_AM1_KO (jeremymchacon/comets_protocols), a genome-scale metabolic model of an organism or community that the file does not name. It holds 23 reactions.
The model file names no subsystems; reactions are grouped by the subsystem or pathway that their identifiers have in BiGG, VMH, KEGG or MetaCyc, so a group may be only a fragment of its pathway.

1. Ethanolamine ammonia-lyase (ETHAAL), EC 4.3.1.7
   Ethanolamine => Acetaldehyde + Ammonium  (cytosol)

2. Glucosamine-1-phosphate N-acetyltransferase (G1PACT), EC 2.3.1.157, 2.3.1.4
   D-Glucosamine 1-phosphate + Acetyl-CoA => N-Acetyl-D-glucosamine 1-phosphate + CoA + H+  (cytosol)

3. UDP-N-acetylglucosamine diphosphorylase (UAGDP), EC 2.7.7.23
   UTP C9H11N2O15P3 + N-Acetyl-D-glucosamine 1-phosphate + H+ => Diphosphate + UDP-N-acetyl-D-glucosamine  (cytosol)

4. UDP-N-acetylglucosamine-N-acetylmuramyl-(pentapeptide)pyrophosphoryl-undecaprenol N-acetylglucosamine transferase (UAGPT3), EC 2.4.1.227
   Undecaprenyl-diphospho-N-acetylmuramoyl-L-alanyl-D-glutamyl-meso-2,6-diaminopimeloyl-D-alanyl-D-alanine + UDP-N-acetyl-D-glucosamine => H+ + Undecaprenyl-diphospho-N-acetylmuramoyl-(N-acetylglucosamine)-L-ala-D-glu-meso-2,6-diaminopimeloyl-D-ala-D-ala + UDP C9H11N2O12P2  (cytosol)

5. UDP-N-acetylglucosamine 1-carboxyvinyltransferase (UAGCVT), EC 2.5.1.7
   Phosphoenolpyruvate + UDP-N-acetyl-D-glucosamine => Phosphate + UDP-N-acetyl-3-O-(1-carboxyvinyl)-D-glucosamine  (cytosol)

6. UDP-N-acetylenolpyruvoylglucosamine reductase (UAPGR), EC 1.3.1.98
   UDP-N-acetyl-3-O-(1-carboxyvinyl)-D-glucosamine + H+ + NADPH => NADP+ + UDP-N-acetylmuramate  (cytosol)

7. UDP-N-acetylmuramoyl-L-alanine synthetase (UAMAS), EC 6.3.2.8
   UDP-N-acetylmuramate + ala-L + ATP C10H12N5O13P3 => ADP C10H12N5O10P2 + H+ + Phosphate + UDP-N-acetylmuramoyl-L-alanine  (cytosol)

8. UDP-N-acetylmuramoyl-L-alanyl-D-glutamate synthetase (UAMAGS), EC 6.3.2.9
   glu-D + UDP-N-acetylmuramoyl-L-alanine + ATP C10H12N5O13P3 => ADP C10H12N5O10P2 + H+ + Phosphate + UDP-N-acetylmuramoyl-L-alanyl-D-glutamate  (cytosol)

9. UDP-N-acetylmuramoyl-L-alanyl-D-glutamyl-meso-2,6-diaminopimelate synthetase (UAAGDS), EC 6.3.2.13
   UDP-N-acetylmuramoyl-L-alanyl-D-glutamate + Meso-2,6-Diaminoheptanedioate + ATP C10H12N5O13P3 => UDP-N-acetylmuramoyl-L-alanyl-D-gamma-glutamyl-meso-2,6-diaminopimelate + ADP C10H12N5O10P2 + H+ + Phosphate  (cytosol)

10. UDP-N-acetylmuramoyl-L-alanyl-D-glutamyl-meso-2,6-diaminopimeloyl-D-alanyl-D-alanine synthetase (UGMDDS), EC 6.3.2.10
   D-Alanyl-D-alanine + ATP C10H12N5O13P3 + UDP-N-acetylmuramoyl-L-alanyl-D-gamma-glutamyl-meso-2,6-diaminopimelate => UDP-N-acetylmuramoyl-L-alanyl-D-glutamyl-meso-2,6-diaminopimeloyl-D-alanyl-D-alanine + ADP C10H12N5O10P2 + H+ + Phosphate  (cytosol)

11. Phospho-N-acetylmuramoyl-pentapeptide-transferase (meso-2,6-diaminopimelate) (PAPPT3), EC 2.7.8.13
   Undecaprenyl phosphate + UDP-N-acetylmuramoyl-L-alanyl-D-glutamyl-meso-2,6-diaminopimeloyl-D-alanyl-D-alanine => Undecaprenyl-diphospho-N-acetylmuramoyl-L-alanyl-D-glutamyl-meso-2,6-diaminopimeloyl-D-alanyl-D-alanine + UMP C9H11N2O9P  (cytosol)

12. DTDP-4-dehydrorhamnose reductase (TDPDRR), EC 1.1.1.133
   DTDP 6 deoxy L mannose + NADP+ <=> dtdpddm + H+ + NADPH  (cytosol)

13. DTDP-4-dehydrorhamnose 3,5-epimerase (TDPDRE), EC 5.1.3.13
   dtdpddg <=> dtdpddm  (cytosol)

14. Glucose 1 phosphate thymidylyltransferase (G1PTMT)
   DTTP C10H13N2O14P3 + D-Glucose 1-phosphate + H+ => DTDPglucose + Diphosphate  (cytosol)

15. DTDPglucose 4,6-dehydratase (TDPGDH), EC 4.2.1.46
   DTDPglucose => dtdpddg + H2O  (cytosol)

16. Glutamine-fructose-6-phosphate transaminase (GF6PTA), EC 2.6.1.16
   D-Fructose 6-phosphate + gln-L => D-Glucosamine 6-phosphate + glu-L  (cytosol)

17. Phosphoglucosamine mutase (PGAMT), EC 5.4.2.10
   D-Glucosamine 1-phosphate <=> D-Glucosamine 6-phosphate  (cytosol)

18. Glutamate racemase (GLUR), EC 5.1.1.3
   glu-D <=> glu-L  (cytosol)

19. GDP-4-dehydro-6-deoxy-D-mannose epimerase (GDMANE), EC 5
   gdpddm <=> GDP-4-oxo-L-fucose  (cytosol)

20. UDP-N-acetyl-D-mannosaminuronic acid transferase (ACMAMUT), EC 2.4.1.180
   UDP-N-acetyl-D-mannosaminouronate + Undecaprenyl diphospho N-acetyl-glucosamine => Undecaprenyl-diphospho-N-acetylglucosamine-N-acetylmannosaminuronate + H+ + UDP C9H11N2O12P2  (cytosol)

21. Undecaprenyl-diphosphatase (UDCPDP)
   H2O + Undecaprenyl diphosphate => H+ + Phosphate + Undecaprenyl phosphate  (cytosol)

22. UDPglucose 6-dehydrogenase (UDPGD), EC 1.1.1.22
   H2O + 2 NAD+ + UDPglucose <=> UDP-D-glucuronate + 3 H+ + 2 NADH  (cytosol)

23. Myo-inositol 1-phosphatase (MI1PP), EC 3.1.3.25
   H2O + mi1p-D => Myo-Inositol + Phosphate  (cytosol)